Organism: Homo sapiens
Category: Metabolic

Steps:
1. NADH + Dihydroxyacetone phosphate + Hydrogen Ion => NAD + Glycerol 3-phosphate; catalysed by Glycerol-3-phosphate dehydrogenase [NAD(+)], cytoplasmic (GPD1)
2. Arachidonyl-CoA + Glycerol 3-phosphate => Coenzyme A + LPA(20:4(5Z,8Z,11Z,14Z)/0:0); catalysed by Glycerol-3-phosphate acyltransferase 1, mitochondrial (GPAM)
3. LPA(20:4(5Z,8Z,11Z,14Z)/0:0) + Meadoyl-CoA => Coenzyme A + PA(20:4(5Z,8Z,11Z,14Z)/20:3(5Z,8Z,11Z)); catalysed by 1-acyl-sn-glycerol-3-phosphate acyltransferase alpha (AGPAT1)
4. Water + PA(20:4(5Z,8Z,11Z,14Z)/20:3(5Z,8Z,11Z)) => DG(20:4(5Z,8Z,11Z,14Z)/20:3(5Z,8Z,11Z)/0:0) + Phosphate; catalysed by Phosphatidate phosphatase LPIN1 (LPIN1)
5. Eicosapentaenoyl-CoA + DG(20:4(5Z,8Z,11Z,14Z)/20:3(5Z,8Z,11Z)/0:0) => Coenzyme A + TG(20:4(5Z,8Z,11Z,14Z)/20:3(5Z,8Z,11Z)/20:5(5Z,8Z,11Z,14Z,17Z)); catalysed by Diacylglycerol O-acyltransferase 1 (DGAT1)

Linked pathways:
Glycolysis via Dihydroxyacetone phosphate

Proteins:
Glycerol-3-phosphate acyltransferase 1, mitochondrial (GPAM, Q9HCL2); Glycerol-3-phosphate dehydrogenase [NAD(+)], cytoplasmic (GPD1, P21695); 1-acyl-sn-glycerol-3-phosphate acyltransferase alpha (AGPAT1, Q99943); Diacylglycerol O-acyltransferase 1 (DGAT1, O75907); Phosphatidate phosphatase LPIN1 (LPIN1, Q14693)

Metabolites:
Arachidonyl-CoA; Coenzyme A; DG(20:4(5Z,8Z,11Z,14Z)/20:3(5Z,8Z,11Z)/0:0); Dihydroxyacetone phosphate; Eicosapentaenoyl-CoA; Glycerol 3-phosphate; Hydrogen Ion; LPA(20:4(5Z,8Z,11Z,14Z)/0:0); Meadoyl-CoA; NAD; NADH; PA(20:4(5Z,8Z,11Z,14Z)/20:3(5Z,8Z,11Z)); Phosphate; TG(20:4(5Z,8Z,11Z,14Z)/20:3(5Z,8Z,11Z)/20:5(5Z,8Z,11Z,14Z,17Z)); Water

Description:
A triglyceride (TG, triacylglycerol, TAG, or triacylglyceride) is an ester derived from glycerol and three fatty acids. Triglycerides are the main constituents of body fat in humans and other animals, as well as vegetable fat. They are also present in the blood to enable the bidirectional transference of adipose fat and blood glucose from the liver, and are a major component of human skin oils. (Wikipedia) De novo biosynthesis of triglycerides is also known as the phosphatidic acid pathway, and it is mainly associated with the liver and adipose tissue. All membrane-localized enzymes are coloured dark green in the image. First, dihydroxyacetone phosphate (or glycerone phosphate) from glycolysis is used by the cytosolic enzyme glycerol-3-phosphate dehydrogenase [NAD(+)] to synthesize sn-glycerol 3-phosphate. Second, the mitochondrial outer membrane enzyme glycerol-3-phosphate acyltransferase esterifies an acyl-group to the sn-1 position of sn-glycerol 3-phosphate to form 1-acyl-sn-glycerol 3-phosphate (lysophosphatidic acid or LPA). The next three steps are localized to the endoplasmic reticulum membrane. The enzyme 1-acyl-sn-glycerol-3-phosphate acyltransferase converts LPA into phosphatidic acid (1,2-diacyl-sn-glycerol 3-phosphate) by esterifying an acyl-group to the sn-2 position of the glycerol backbone. Next, magnesium-dependent phosphatidate phosphatase catalyzes the conversion of phosphatidic acid into diacylglycerol. Last, the enzyme diacylglycerol O-acyltransferase synthesizes triacylglycerol from diacylglycerol and a fatty acyl-CoA.

References:
PMID 18238778, PMID 21873652, PMID 16214399, PMID 8944226, PMID 24549054, PMID 7772607, PMID 14702039, PMID 17974005

Pathway: De Novo Triacylglycerol Biosynthesis TG(20:4(5Z,8Z,11Z,14Z)/20:3(5Z,8Z,11Z)/20:5(5Z,8Z,11Z,14Z,17Z)) (SMP0024839, PW025714)